Tyrosine, Tryptophan, and Phenylalanine Metabolism in Saccharomyces cerevisiae S288C
Subsystem of S. cerevisiae iND750 (saragcorreia/consensus_tsmm), a genome-scale metabolic model of Saccharomyces cerevisiae S288C. It holds 55 reactions and 35 genes.

1. aldehyde dehydrogenase (phenylacetaldehyde, NAD), EC 1.2.1.39
   H2O + NAD+ + Phenylacetaldehyde → 2 H+ + NADH + Phenylacetic acid  (cytosol)
   Genes: (ALD2 [YMR170C]) or (ALD3 [YMR169C])

2. aldehyde dehydrogenase (indole-3-acetaldehyde, NAD), mitochondrial, EC 1.2.1.3
   H2O + Indole-3-acetaldehyde + NAD+ → 2 H+ + Indole-3-acetate + NADH  (mitochondria)
   Genes: ALD4 [YOR374W]

3. aldehyde dehydrogenase (indole-3-acetaldehyde, NADP), mitochondrial, EC 1.2.1.5
   H2O + Indole-3-acetaldehyde + NADP+ → 2 H+ + Indole-3-acetate + NADPH  (mitochondria)
   Genes: (ALD5 [YER073W]) or (ALD4 [YOR374W])

4. aldehyde dehydrogenase (acetylaldehyde, NAD), mitochondrial, EC 1.2.1.3
   Acetaldehyde + H2O + NAD+ → Acetate + 2 H+ + NADH  (mitochondria)
   Genes: ALD4 [YOR374W]

5. aldehyde dehydrogenase (acetaldehyde, NADP), EC 1.2.1.4
   Acetaldehyde + H2O + NADP+ → Acetate + 2 H+ + NADPH  (cytosol)
   Genes: ALD6 [YPL061W]

6. aldehyde dehydrogenase (acetylaldehyde, NADP), mitochondrial, EC 1.2.1.4
   Acetaldehyde + H2O + NADP+ → Acetate + 2 H+ + NADPH  (mitochondria)
   Genes: ALD4 [YOR374W]

7. amidase, EC 3.5.1.4
   H2O + 2-Phenylacetamide → Ammonium + Phenylacetic acid  (cytosol)
   Genes: AMD2 [YDR242W]

8. amidase, EC 3.5.1.4
   H2O + Indole-3-acetamide → Indole-3-acetate + Ammonium  (cytosol)
   Genes: AMD2 [YDR242W]

9. catalase, EC 1.11.1.6
   2 Hydrogen peroxide → 2 H2O + O2  (cytosol)
   Genes: CTT1 [YGR088W]

10. catalase A, peroxisomal, EC 1.11.1.6
   2 Hydrogen peroxide → 2 H2O + O2  (peroxisome)
   Genes: CTA1 [YDR256C]

11. _3-deoxy-D-arabino-heptulosonate 7-phosphate synthetase, EC 4.1.2.15
   D-Erythrose 4-phosphate + H2O + Phosphoenolpyruvate → 2-Dehydro-3-deoxy-D-arabino-heptonate 7-phosphate + Phosphate  (cytosol)
   Genes: (ARO4 [YBR249C]) or (ARO3 [YDR035W])

12. _3-dehydroquinate synthase, EC 4.2.3.4
   2-Dehydro-3-deoxy-D-arabino-heptonate 7-phosphate → 3-Dehydroquinate + Phosphate  (cytosol)
   Genes: ARO1 [YDR127W]

13. _3-dehydroquinate dehydratase, irreversible, EC 4.2.1.10
   3-Dehydroquinate → 3-Dehydroshikimate + H2O  (cytosol)
   Genes: ARO1 [YDR127W]

14. shikimate dehydrogenase, EC 1.1.1.25
   3-Dehydroshikimate + H+ + NADPH → NADP+ + Shikimate  (cytosol)
   Genes: ARO1 [YDR127W]

15. shikimate kinase, EC 2.7.1.71
   ATP + Shikimate → ADP + H+ + Shikimate 5-phosphate  (cytosol)
   Genes: ARO1 [YDR127W]

16. _3-phosphoshikimate 1-carboxyvinyltransferase, irreversible, EC 2.5.1.19
   Phosphoenolpyruvate + Shikimate 5-phosphate → 5-O-(1-Carboxyvinyl)-3-phosphoshikimate + Phosphate  (cytosol)
   Genes: ARO1 [YDR127W]

17. chorismate synthase, EC 4.2.3.5
   5-O-(1-Carboxyvinyl)-3-phosphoshikimate → chorismate + Phosphate  (cytosol)
   Genes: ARO2 [YGL148W]

18. chorismate mutase, EC 5.4.99.5
   chorismate → Prephenate  (cytosol)
   Genes: ARO7 [YPR060C]

19. prephenate dehydrogenase, EC 1.3.1.12
   NAD+ + Prephenate → 3-(4-Hydroxyphenyl)pyruvate + CO2 + NADH  (cytosol)

20. _4-Hydroxyphenylpyruvate:oxygen oxidoreductase, EC 1.13.11.27
   3-(4-Hydroxyphenyl)pyruvate + O2 → CO2 + Homogentisate  (cytosol)

21. Homogentisate:oxygen 1,2-oxidoreductase (decyclizing), EC 1.13.11.5
   Homogentisate + O2 → 4-Maleylacetoacetate + H+  (cytosol)

22. maleylacetoacetate isomerase, EC 5.2.1.2
   4-Maleylacetoacetate → 4-Fumarylacetoacetate  (cytosol)

23. fumarylacetoacetase, EC 3.7.1.2
   4-Fumarylacetoacetate + H2O → Acetoacetate + Fumarate + H+  (cytosol)

24. tyrosine transaminase, EC 2.6.1.5
   2-Oxoglutarate + L-Tyrosine ⇌ 3-(4-Hydroxyphenyl)pyruvate + L-Glutamate  (cytosol)
   Genes: AAT2 [YLR027C]

25. tyrosine transaminase, irreversible, EC 2.6.1.5
   3-(4-Hydroxyphenyl)pyruvate + L-Glutamate → 2-Oxoglutarate + L-Tyrosine  (cytosol)
   Genes: (ARO9 [YHR137W]) or (ARO8 [YGL202W])

26. phenylalanine transaminase, EC 2.6.1.58
   2-Oxoglutarate + L-Phenylalanine ⇌ L-Glutamate + Phenylpyruvate  (cytosol)
   Genes: ARO9 [YHR137W]

27. tyrosyl-tRNA synthetase, EC 6.1.1.1
   ATP + tRNA(Tyr) + L-Tyrosine → AMP + Diphosphate + L-Tyrosyl-tRNA(Tyr)  (cytosol)
   Genes: TYS1 [YGR185C]

28. prephenate dehydrogenase (NADP), EC 1.3.1.13
   NADP+ + Prephenate → 3-(4-Hydroxyphenyl)pyruvate + CO2 + NADPH  (cytosol)
   Genes: TYR1 [YBR166C]

29. prephenate dehydratase, EC 4.2.1.51
   H+ + Prephenate → CO2 + H2O + Phenylpyruvate  (cytosol)
   Genes: PHA2 [YNL316C]

30. _2-deoxy-D-arabino-heptulosonate 7-phosphate synthetase, mitochondrial, EC 4.1.2.15
   D-Erythrose 4-phosphate + H2O + Phosphoenolpyruvate → 2-Dehydro-3-deoxy-D-arabino-heptonate 7-phosphate + Phosphate  (mitochondria)
   Genes: ARO3 [YDR035W]

31. diamine transaminase, EC 2.6.1.29
   Acetyl-CoA + Spermine → N1-Acetylspermine + CoA + H+  (cytosol)

32. poylamine oxidase, EC 1.5.3.11
   N1-Acetylspermine + H2O + O2 → N1-Acetylspermidine + 3-Aminopropanal + Hydrogen peroxide  (cytosol)

33. polyamine oxidase, EC 1.5.3.11
   N1-Acetylspermidine + H2O + O2 → 3-Aminopropanal + N-Acetylputrescine + Hydrogen peroxide  (cytosol)

34. Indole-3-pyruvate decarboxylase, EC 4.1.1.74
   H+ + Indolepyruvate ⇌ CO2 + Indole-3-acetaldehyde  (cytosol)
   Genes: ARO10 [YDR380W]

35. aldehyde dehydrogenase (indole-3-acetaldehyde, NADP), EC 1.2.1.5
   H2O + Indole-3-acetaldehyde + NADP+ → 2 H+ + Indole-3-acetate + NADPH  (cytosol)
   Genes: ALD6 [YPL061W]

36. Phenylalanyl-tRNA synthetase, EC 6.1.1.20
   ATP + L-Phenylalanine + tRNA(Phe) → AMP + L-Phenylalanyl-tRNA(Phe) + Diphosphate  (cytosol)
   Genes: FRS1 [YLR060W] and FRS2 [YFL022C]

37. phenylalanyl-tRNA synthetase, mitochondrial, EC 6.1.1.20
   ATP + L-Phenylalanine + tRNA(Phe) → AMP + L-Phenylalanyl-tRNA(Phe) + Diphosphate  (mitochondria)
   Genes: MSF1 [YPR047W]

38. Spermidine acetyltransferase, EC 2.3.1.57
   Acetyl-CoA + Spermidine → N1-Acetylspermidine + CoA + H+  (cytosol)

39. Tryptophanyl-tRNA synthetase, mitochondrial, EC 6.1.1.2
   ATP + tRNA(Trp) + L-Tryptophan → AMP + Diphosphate + L-Tryptophanyl-tRNA(Trp)  (mitochondria)
   Genes: MSW1 [YDR268W]

40. tyrosine transaminase, mitochondrial, EC 2.6.1.5
   2-Oxoglutarate + L-Tyrosine ⇌ 3-(4-Hydroxyphenyl)pyruvate + L-Glutamate  (mitochondria)
   Genes: AAT1 [YKL106W]

41. tyrosine transaminase, peroxisomal, EC 2.6.1.5
   2-Oxoglutarate + L-Tyrosine ⇌ 3-(4-Hydroxyphenyl)pyruvate + L-Glutamate  (peroxisome)
   Genes: AAT2 [YLR027C]

42. tyrosyl-tRNA synthetase, mitochondrial, EC 6.1.1.1
   ATP + tRNA(Tyr) + L-Tyrosine → AMP + Diphosphate + L-Tyrosyl-tRNA(Tyr)  (mitochondria)
   Genes: MSY1 [YPL097W]

43. _3-hydroxyanthranilate 3,4-dioxygenase, EC 1.13.11.6
   3-Hydroxyanthranilate + O2 → 2-Amino-3-carboxymuconate semialdehyde + H+  (cytosol)
   Genes: BNA1 [YJR025C]

44. picolinic acid decarboxylase, EC 4.1.1.45
   2-Amino-3-carboxymuconate semialdehyde + H+ → 2-Aminomuconate 6-semialdehyde + CO2  (cytosol)

45. aminomuconate-semialdehyde dehydrogenase, EC 1.2.1.32
   2-Aminomuconate 6-semialdehyde + H2O + NAD+ → 2-Aminomuconate + 2 H+ + NADH  (cytosol)

46. anthranilate phosphoribosyltransferase, EC 2.4.2.18
   Anthranilate + 5-Phospho-alpha-D-ribose 1-diphosphate → Diphosphate + N-(5-Phospho-D-ribosyl)anthranilate  (cytosol)
   Genes: TRP4 [YDR354W]

47. phosphoribosylanthranilate isomerase (irreversible), EC 5.3.1.24
   N-(5-Phospho-D-ribosyl)anthranilate → 1-(2-Carboxyphenylamino)-1-deoxy-D-ribulose 5-phosphate  (cytosol)
   Genes: TRP1 [YDR007W]

48. indole-3-glycerol-phosphate synthase, EC 4.1.1.48
   1-(2-Carboxyphenylamino)-1-deoxy-D-ribulose 5-phosphate + H+ → C'-(3-Indolyl)-glycerol 3-phosphate + CO2 + H2O  (cytosol)
   Genes: TRP3 [YKL211C]

49. tryptophan synthase (indoleglycerol phosphate), EC 4.2.1.20
   C'-(3-Indolyl)-glycerol 3-phosphate + L-Serine → Glyceraldehyde 3-phosphate + H2O + L-Tryptophan  (cytosol)
   Genes: TRP5 [YGL026C]

50. L-Tryptophan:oxygen 2,3-oxidoreductase (decyclizing), EC 1.13.11.11
   O2 + L-Tryptophan → L-Formylkynurenine  (cytosol)
   Genes: BNA2 [YJR078W]

51. N-Formyl-L-kynurenine amidohydrolase, EC 3.5.1.9
   L-Formylkynurenine + H2O → L-Kynurenine + Formate + H+  (cytosol)

52. kynureninase, EC 3.7.1.3
   L-Kynurenine + H2O → L-Alanine + Anthranilate + H+  (cytosol)
   Genes: BNA5 [YLR231C]

53. kynurenine 3-monooxygenase, EC 1.14.13.9
   L-Kynurenine + H+ + NADPH + O2 → H2O + 3-Hydroxy-L-kynurenine + NADP+  (cytosol)
   Genes: BNA4 [YBL098W]

54. _3-Hydroxy-L-kynurenine hydrolase, EC 3.7.1.3
   H2O + 3-Hydroxy-L-kynurenine → 3-Hydroxyanthranilate + L-Alanine  (cytosol)
   Genes: BNA5 [YLR231C]

55. Tryptophanyl-tRNA synthetase, EC 6.1.1.2
   ATP + tRNA(Trp) + L-Tryptophan → AMP + Diphosphate + L-Tryptophanyl-tRNA(Trp)  (cytosol)
   Genes: WRS1 [YOL097C]